One subsystem of AGORA2 Salmonella enterica subsp enterica serovar Enteritidis str CDC 2010K 1445, a genome-scale metabolic model of Salmonella enterica subsp enterica serovar Enteritidis str CDC 2010K 1445, version 2.01: 75 reactions and 42 genes.

1. 2,3-Cyclic UMP 3-nucleotidohydrolase, EC 3.1.4.16
   2,3-cyclic UMP(1-) + H2O → 3-UMP(2-) + H+  (cytosol)
   Genes: SEEE1445_RS41020
   MetaNetX MNXR34

2. 2,3-Cyclic CMP 3-nucleotidohydrolase, EC 3.1.4.16
   2,3-Cyclic CMP + H2O → 3-cmp + H+  (cytosol)
   Genes: SEEE1445_RS41020
   MetaNetX MNXR35

3. 2,3-Cyclic AMP 3-nucleotidohydrolase, EC 3.1.4.16
   2,3-Cyclic AMP + H2O → 3-AMP(2-) + H+  (cytosol)
   Genes: SEEE1445_RS41020
   MetaNetX MNXR36

4. 2,3-Cyclic GMP 3-nucleotidohydrolase, EC 3.1.4.16
   2,3-Cyclic GMP + H2O → 3-GMP + H+  (cytosol)
   Genes: SEEE1445_RS41020
   MetaNetX MNXR37

5. Adenylate Kinase, EC 2.7.4.3
   AMP + ATP ⇌ 2 ADP  (cytosol)
   Genes: 886717.3.4441_17.peg
   Rhea 12976; KEGG R00127; MetaNetX MNXR95450

6. adenylate kinase (Inorganic triphosphate), EC 2.7.4.3
   AMP + triphosphate(5-) ⇌ ADP + Diphosphate  (cytosol)
   Genes: SEEE1445_RS44620
   MetaNetX MNXR480

7. Adentylate Kinase (GTP), EC 2.7.4.10, 2.7.4.4
   AMP + GTP ⇌ ADP + GDP  (cytosol)
   Genes: 886717.3.4441_17.peg
   MetaNetX MNXR95452

8. Adenylate Cyclase, EC 4.6.1.1
   ATP → 3,5-cyclic AMP(1-) + Diphosphate  (cytosol)
   Genes: (SEEE1445_RS32945 or SEEE1445_RS24535) or (SEEE1445_RS32945 or SEEE1445_RS24535)
   Rhea 15392; KEGG R00089; MetaNetX MNXR95444

9. ADPribose Diphosphatase, EC 3.6.1.13
   ADPribose + H2O → AMP + 2 H+ + alpha-D-Ribose 5-phosphate  (cytosol)
   Genes: SEEE1445_RS33025
   MetaNetX MNXR95480

10. AMP nucleosidase, EC 3.2.2.4
   AMP + H2O → Adenine + alpha-D-Ribose 5-phosphate  (cytosol)
   Genes: SEEE1445_RS28640
   MetaNetX MNXR68363

11. Purine-Nucleoside Phosphorylase (Adenosine), EC 2.4.2.1
   Adenosine + phosphate ⇌ Adenine + alpha-D-Ribose 1-phosphate  (cytosol)
   Genes: SEEE1445_RS27160 or SEEE1445_RS38575
   Rhea 27645; KEGG R01561; MetaNetX MNXR103343

12. Purine-Nucleoside Phosphorylase (Xanthosine), EC 2.4.2.-, 2.4.2.1
   phosphate + xanthosine ⇌ alpha-D-Ribose 1-phosphate + Xanthine  (cytosol)
   Genes: SEEE1445_RS27160 or SEEE1445_RS38575
   Rhea 27641; KEGG R02297; MetaNetX MNXR103349

13. Ap4A hydrolase, EC 3.6.1.41
   P(1),P(4)-bis(5-adenosyl) tetraphosphate(4-) + H2O → 2 ADP + 2 H+  (cytosol)
   Genes: SEEE1445_RS38760
   MetaNetX MNXR734

14. 3, 5-Bisphosphate Nucleotidase, EC 3.1.3.7, 3.1.3.97
   H2O + adenosine 3,5-bismonophosphate(4-) → AMP + phosphate  (cytosol)
   Genes: SEEE1445_RS41015
   Rhea 10043; KEGG R00188; MetaNetX MNXR96321

15. ATPcytidine 5-Phosphotransferase, EC 2.7.1.213, 2.7.1.48
   ATP + Cytidine → ADP + CMP + H+  (cytosol)
   Genes: SEEE1445_RS29210
   Rhea 24677; KEGG R00513; MetaNetX MNXR97041

16. cytidine kinase (GTP), EC 2.7.1.213, 2.7.1.48
   Cytidine + GTP → CMP + GDP + H+  (cytosol)
   Genes: SEEE1445_RS29210
   Rhea 28165; KEGG R00517; MetaNetX MNXR97042

17. Cytidylate Kinase (CMP), EC 2.7.4.14, 2.7.4.25
   ATP + CMP ⇌ ADP + CDP  (cytosol)
   Genes: SEEE1445_RS43025
   Rhea 11603; KEGG R00512; MetaNetX MNXR97047

18. adenylate kinase (CTP)
   AMP + CTP ⇌ ADP + CDP  (cytosol)
   Genes: 886717.3.4441_17.peg

19. Nucleoside-Diphosphate Kinase (ATP:CDP), EC 2.7.4.6
   ATP + CDP ⇌ ADP + CTP  (cytosol)
   Genes: SEEE1445_RS43680
   Rhea 25240; KEGG R00570; MetaNetX MNXR101936

20. dCTP deaminase, EC 3.5.4.13
   CTP + H2O + H+ → Ammonium + UTP  (cytosol)
   Genes: SEEE1445_RS29205
   MetaNetX MNXR82167

21. CTP Synthase (NH3), EC 6.3.4.2
   ATP + Ammonium + UTP → ADP + CTP + 2 H+ + phosphate  (cytosol)
   Genes: SEEE1445_RS30695
   Rhea 16600; KEGG R00571; MetaNetX MNXR96944

22. ribonucleoside-triphosphate reductase (CTP), EC 1.17.4.2
   CTP + Reduced thioredoxin → dCTP + H2O + Oxidized thioredoxin  (cytosol)
   Genes: SEEE1445_RS40875
   KEGG R02022; MetaNetX MNXR104076

23. adenylate kinase (dCTP)
   AMP + dCTP ⇌ ADP + dCDP  (cytosol)
   Genes: 886717.3.4441_17.peg

24. Cytidylate Kinase (dCMP), EC 2.7.4.13, 2.7.4.14, 2.7.4.25
   ATP + dCMP ⇌ ADP + dCDP  (cytosol)
   Genes: SEEE1445_RS43025
   Rhea 25097; KEGG R01665; MetaNetX MNXR97053

25. Nucleoside-Diphosphate Kinase (ATP:dCDP), EC 2.7.4.6
   ATP + dCDP ⇌ ADP + dCTP  (cytosol)
   Genes: SEEE1445_RS43680
   Rhea 27681; KEGG R02326; MetaNetX MNXR101939

26. dCTP deaminase, EC 3.5.4.13
   dCTP + H2O + H+ → dUTP + Ammonium  (cytosol)
   Genes: SEEE1445_RS29205
   Rhea 22683; KEGG R02325; MetaNetX MNXR97201

27. adenylate kinase (dUTP)
   AMP + dUTP ⇌ ADP + dUDP  (cytosol)
   Genes: 886717.3.4441_17.peg

28. Nucleoside-Diphosphate Kinase (ATP:dUDP), EC 2.7.4.6
   ATP + dUDP ⇌ ADP + dUTP  (cytosol)
   Genes: SEEE1445_RS43680
   Rhea 28585; KEGG R02331; MetaNetX MNXR101938

29. UTPcytidine 5-phosphotransferase, EC 2.7.1.48
   Cytidine + UTP → CMP + H+ + UDP  (cytosol)
   Genes: SEEE1445_RS29210
   MetaNetX MNXR73672

30. Nucleoside-Diphosphate Kinase (ATP:UDP), EC 2.7.4.6
   ATP + UDP ⇌ ADP + UTP  (cytosol)
   Genes: 886717.3.4243_16.peg
   Rhea 25101; KEGG R00156; MetaNetX MNXR101935

31. ribonucleoside-triphosphate reductase (UTP), EC 1.17.4.2
   Reduced thioredoxin + UTP → dUTP + H2O + Oxidized thioredoxin  (cytosol)
   Genes: SEEE1445_RS40875
   KEGG R02023; MetaNetX MNXR104079

32. Uridine triphosphate:AMP phosphotransferase, EC 2.7.4.10
   AMP + UTP ⇌ ADP + UDP  (cytosol)
   Genes: 886717.3.4441_17.peg
   MetaNetX MNXR73615

33. Ribonucleoside-Diphosphate Reductase (CDP), EC 1.17.4.1
   CDP + Reduced thioredoxin → dCDP + H2O + Oxidized thioredoxin  (cytosol)
   Genes: SEEE1445_RS26960 or (SEEE1445_RS42575 and SEEE1445_RS42580 and SEEE1445_RS42570) or SEEE1445_RS26965
   KEGG R02024; MetaNetX MNXR104064

34. Deoxyguanylate Kinase (dGMP:ATP), EC 2.7.4.12, 2.7.4.13, 2.7.4.8
   ATP + dGMP ⇌ ADP + dGDP  (cytosol)
   Genes: SEEE1445_RS25620
   Rhea 12700; KEGG R02090; MetaNetX MNXR97320

35. adenylate kinase (dGTP)
   AMP + dGTP ⇌ ADP + dGDP  (cytosol)
   Genes: 886717.3.4441_17.peg

36. Nucleoside-Diphosphate Kinase (ATP:dGDP), EC 2.7.4.6
   ATP + dGDP ⇌ ADP + dGTP  (cytosol)
   Genes: SEEE1445_RS43680
   Rhea 27693; KEGG R01857; MetaNetX MNXR96118

37. Deoxyuridine Kinase (ATP:Deoxyuridine), EC 2.7.1.145, 2.7.1.21
   ATP + Deoxyuridine → ADP + dUMP + H+  (cytosol)
   Genes: SEEE1445_RS36415
   Rhea 28209; KEGG R02099; MetaNetX MNXR97817

38. Thymidylate Synthase, EC 2.1.1.45
   dUMP + 5,10-Methylenetetrahydrofolate → 7,8-Dihydrofolate + dTMP  (cytosol)
   Genes: 886717.3.1391_20.peg
   KEGG R02101; MetaNetX MNXR104889

39. DTMP Kinase, EC 2.7.4.12, 2.7.4.13, 2.7.4.9
   ATP + dTMP → ADP + dTDP  (cytosol)
   Genes: SEEE1445_RS33615
   Rhea 13520; KEGG R02094; MetaNetX MNXR97804

40. adenylate kinase (dTTP)
   AMP + dTTP ⇌ ADP + dTDP  (cytosol)
   Genes: 886717.3.4441_17.peg

41. Nucleoside-Diphosphate Kinase (ATP:dTDP), EC 2.7.4.6
   ATP + dTDP ⇌ ADP + dTTP  (cytosol)
   Genes: SEEE1445_RS43680
   Rhea 27685; KEGG R02093; MetaNetX MNXR101937

42. Deoxyuridine Phosphorylase, EC 2.4.2.1, 2.4.2.2, 2.4.2.3, 2.4.2.4
   Deoxyuridine + phosphate ⇌ 2-Deoxy-D-ribose 1-phosphate + uracil  (cytosol)
   Genes: SEEE1445_RS27160
   Rhea 22827; KEGG R02484; MetaNetX MNXR97818

43. guanosine-5-triphosphate,3-diphosphate diphosphatase, EC 3.6.1.40
   Guanosine 3-diphosphate 5-triphosphate + H2O → H+ + phosphate + Guanosine 3,5-bis(diphosphate)  (cytosol)
   Genes: SEEE1445_RS24410
   MetaNetX MNXR69191

44. guanosine-3,5-bis(diphosphate) 3-diphosphatase, EC 3.1.7.2
   H2O + Guanosine 3,5-bis(diphosphate) → GDP + Diphosphate  (cytosol)
   Genes: SEEE1445_RS30650 or SEEE1445_RS25630
   MetaNetX MNXR69771

45. Inosine hydrolase, EC 3.2.2.8
   H2O + Inosine → Hypoxanthine + D-ribose  (cytosol)
   Genes: SEEE1445_RS27545
   MetaNetX MNXR69281

46. Nucleoside-Diphosphate Kinase (ATP:GDP), EC 2.7.4.6
   ATP + GDP ⇌ ADP + GTP  (cytosol)
   Genes: SEEE1445_RS43680
   Rhea 27689; KEGG R00330; MetaNetX MNXR96119

47. 5-Nucleotidase (dAMP), EC 3.1.3.5, 3.1.3.89
   dAMP(2-) + H2O → 2-deoxyadenosine + phosphate  (cytosol)
   Genes: SEEE1445_RS27450 or SEEE1445_RS40095
   Rhea 29374; KEGG R02088; MetaNetX MNXR102036

48. Deoxyadenosine Deaminase, EC 3.5.4.4
   2-deoxyadenosine + H2O + H+ → Deoxyinosine + Ammonium  (cytosol)
   Genes: SEEE1445_RS34915
   Rhea 28193; KEGG R02556; MetaNetX MNXR97076

49. 5-Nucleotidase (AMP), EC 3.1.3.5
   AMP + H2O → Adenosine + phosphate  (cytosol)
   Genes: SEEE1445_RS27450 or SEEE1445_RS40095
   Rhea 29378; KEGG R00183; MetaNetX MNXR102037

50. 5-Nucleotidase (dGMP), EC 3.1.3.5, 3.1.3.89
   dGMP + H2O → Deoxyguanosine + phosphate  (cytosol)
   Genes: SEEE1445_RS27450 or SEEE1445_RS40095
   Rhea 29382; KEGG R01968; MetaNetX MNXR102038

51. Ribonucleoside-Diphosphate Reductase (ADP), EC 1.17.4.1
   ADP + Reduced thioredoxin → dADP + H2O + Oxidized thioredoxin  (cytosol)
   Genes: SEEE1445_RS26960 or (SEEE1445_RS42575 and SEEE1445_RS42570 and SEEE1445_RS42580) or SEEE1445_RS26965
   KEGG R02017; MetaNetX MNXR104060

52. adenylate kinase (dATP)
   AMP + dATP ⇌ ADP + dADP  (cytosol)
   Genes: 886717.3.4441_17.peg

53. guanylate kinase (GMPdATP), EC 2.7.4.8
   dATP + GMP ⇌ dADP + GDP  (cytosol)
   Genes: SEEE1445_RS25620
   MetaNetX MNXR69139

54. Nucleoside-Diphosphate Kinase (ATP:dADP), EC 2.7.4.6
   ATP + dADP ⇌ ADP + dATP  (cytosol)
   Genes: SEEE1445_RS43680
   Rhea 27677; KEGG R01137; MetaNetX MNXR101940

55. ATP:AMP Phosphotransferase Ec:2.7.4.11
   ATP + dAMP(2-) ⇌ ADP + dADP  (cytosol)
   Genes: SEEE1445_RS44620
   MetaNetX MNXR68634

56. Ribonucleoside-Diphosphate Reductase (GDP), EC 1.17.4.1
   GDP + Reduced thioredoxin → dGDP + H2O + Oxidized thioredoxin  (cytosol)
   Genes: SEEE1445_RS26960 or (SEEE1445_RS42580 and SEEE1445_RS42570 and SEEE1445_RS42575) or SEEE1445_RS26965
   KEGG R02019; MetaNetX MNXR104062

57. Ribonucleoside-Diphosphate Reductase (UDP), EC 1.17.4.1
   Reduced thioredoxin + UDP → dUDP + H2O + Oxidized thioredoxin  (cytosol)
   Genes: SEEE1445_RS26960 or (SEEE1445_RS42570 and SEEE1445_RS42580 and SEEE1445_RS42575) or SEEE1445_RS26965
   KEGG R02018; MetaNetX MNXR104066

58. ribonucleoside-triphosphate reductase (ATP), EC 1.17.4.2
   ATP + Reduced thioredoxin → dATP + H2O + Oxidized thioredoxin  (cytosol)
   Genes: SEEE1445_RS40875
   KEGG R02014; MetaNetX MNXR104070

59. ribonucleoside-triphosphate reductase (GTP), EC 1.17.4.2
   GTP + Reduced thioredoxin → dGTP + H2O + Oxidized thioredoxin  (cytosol)
   Genes: SEEE1445_RS40875
   KEGG R02020; MetaNetX MNXR104073

60. Sulfate Adenylyltransferase, EC 2.7.7.4
   ATP + H+ + sulfate → 5-adenylyl sulfate(2-) + Diphosphate  (cytosol)
   Genes: 886717.3.1470_10.peg or 886717.3.1471_9.peg
   KEGG R00529; MetaNetX MNXR104240

61. Adenylyl-Sulfate Kinase, EC 2.7.1.25
   5-adenylyl sulfate(2-) + ATP → ADP + H+ + Phosphoadenosine phosphosulfate  (cytosol)
   Genes: 886717.3.1472.peg
   Rhea 24155; KEGG R00509; MetaNetX MNXR95159

62. Thymidine Kinase (ATP:Thymidine), EC 2.7.1.145, 2.7.1.21
   ATP + Thymidine → ADP + dTMP + H+  (cytosol)
   Genes: SEEE1445_RS36415
   KEGG R01567; MetaNetX MNXR104885

63. uridylate kinase (UMP), EC 2.7.4.22
   ATP + UMP → ADP + UDP  (cytosol)

64. Adenylosuccinate Synthase, EC 6.3.4.4
   L-aspartate + GTP + IMP → N6-(1,2-Dicarboxyethyl)-AMP + GDP + 2 H+ + phosphate  (cytosol)
   Genes: 886717.3.3719.peg
   Rhea 15756; KEGG R01135; MetaNetX MNXR95495

65. ITPcytidine 5-phosphotransferase, EC 2.7.4.14
   Cytidine + ITP(3-) → CMP + H+ + IDP(3-)  (cytosol)
   Genes: SEEE1445_RS43025
   MetaNetX MNXR73711

66. Nucleoside-Diphosphate Kinase (ATP:IDP), EC 2.7.4.6
   ATP + IDP(3-) ⇌ ADP + ITP(3-)  (cytosol)
   Genes: SEEE1445_RS43680
   Rhea 30350; KEGG R00722; MetaNetX MNXR101941

67. Guanylate Kinase (GMP:ATP), EC 2.7.4.8
   ATP + GMP ⇌ ADP + GDP  (cytosol)
   Genes: SEEE1445_RS25620
   Rhea 20783; KEGG R00332; MetaNetX MNXR100144

68. GMP Reductase, EC 1.7.1.7
   GMP + 2 H+ + NADPH → IMP + NADP+ + Ammonium  (cytosol)
   Genes: 886717.3.3236.peg
   Rhea 17188; KEGG R01134; MetaNetX MNXR100382

69. IMP Dehydrogenase, EC 1.1.1.205
   H2O + IMP + NAD+ → H+ + NADH + Xanthosine 5-phosphate  (cytosol)
   Genes: 886717.3.3052_19.peg
   Rhea 11711; KEGG R01130; MetaNetX MNXR100830

70. GMP Synthase, EC 6.3.5.2
   ATP + L-glutamine + H2O + Xanthosine 5-phosphate → AMP + L-glutamate + GMP + 2 H+ + Diphosphate  (cytosol)
   Genes: 886717.3.3051_17.peg
   Rhea 11683; KEGG R01231; MetaNetX MNXR100384

71. 5-Nucleotidase (GMP), EC 3.1.3.5
   GMP + H2O → Guanosine + phosphate  (cytosol)
   Genes: SEEE1445_RS27450 or SEEE1445_RS40095
   Rhea 27717; KEGG R01227; MetaNetX MNXR100381

72. Guanosine ribohydrolase, EC 3.2.2.1
   Guanosine + H2O → Guanine + D-ribose  (cytosol)
   Genes: SEEE1445_RS27545
   MetaNetX MNXR69180

73. guanosine kinase, EC 2.7.1.73
   ATP + Guanosine → ADP + GMP + H+  (cytosol)
   Genes: SEEE1445_RS44605
   MetaNetX MNXR2817

74. 5-Nucleotidase (XMP), EC 3.1.3.5
   H2O + Xanthosine 5-phosphate → phosphate + xanthosine  (cytosol)
   Genes: SEEE1445_RS27450 or SEEE1445_RS40095
   Rhea 28533; KEGG R02719; MetaNetX MNXR102029

75. Xanthosine hydrolase, EC 3.2.2.8
   H2O + xanthosine → D-ribose + Xanthine  (cytosol)
   Genes: SEEE1445_RS27545
   MetaNetX MNXR70077

Subsystem: Nucleotide interconversion